One subsystem of AGORA2 Staphylococcus aureus subsp aureus CIG1057, a genome-scale metabolic model of Staphylococcus aureus subsp aureus CIG1057, version 2.01: 11 reactions and 10 genes.

1. acyl-carrier protein synthase, EC 2.7.8.7
   apoprotein + Coenzyme A => acyl carrier protein + proton + adenosine 3,5-bismonophosphate(4-)  (cytosol)
   Genes: SACIG1057_RS17915

2. 3-methyl-2-oxobutanoate hydroxymethyltransferase, EC 2.1.2.11
   3-methyl-2-oxobutanoate + Water + 5,10-Methylenetetrahydrofolate => 2-Dehydropantoate + 5,6,7,8-Tetrahydrofolate  (cytosol)
   Genes: 931432.3.429.peg

3. 2-dehydropantoate 2-reductase, EC 1.1.1.169
   2-Dehydropantoate + proton + Nicotinamide adenine dinucleotide phosphate - reduced => Nicotinamide adenine dinucleotide phosphate + (R)-Pantoate  (cytosol)
   Genes: 931432.3.276.peg or 931432.3.430.peg

4. pantothenate synthase, EC 6.3.2.1
   beta-alanine + ATP + (R)-Pantoate => AMP + proton + (R)-Pantothenate + Diphosphate  (cytosol)
   Genes: 931432.3.428.peg

5. Pantothenate Kinase, EC 2.7.1.33
   ATP + (R)-Pantothenate => D-4-Phosphopantothenate + ADP + proton  (cytosol)
   Genes: 931432.3.2756_8.peg

6. Phosphopantothenate-Cysteine Ligase, EC 6.3.2.-, 6.3.2.5
   D-4-Phosphopantothenate + ATP + L-cysteine => N-((R)-4-Phosphopantothenoyl)-L-cysteine + AMP + proton + Diphosphate  (cytosol)
   Genes: SACIG1057_RS14265

7. Phosphopantothenoylcysteine Decarboxylase, EC 4.1.1.36
   N-((R)-4-Phosphopantothenoyl)-L-cysteine + proton => Carbon dioxide + Pantetheine 4-phosphate  (cytosol)
   Genes: 931432.3.1945.peg

8. Phosphopantetheine Adenylyltransferase (Ec 2.7.7.3)
   ATP + proton + Pantetheine 4-phosphate => Dephospho-CoA + Diphosphate  (cytosol)
   Genes: 931432.3.1612_15.peg

9. Dephospho Coenzyme A Kinase, EC 2.7.1.24
   ATP + Dephospho-CoA => ADP + Coenzyme A + proton  (cytosol)
   Genes: 931432.3.2492_12.peg

10. ATP:Pantothenate 4-Phosphotransferase, EC 2.7.1.33
   ATP + pantetheine <=> ADP + proton + Pantetheine 4-phosphate  (cytosol)
   Genes: 931432.3.2756_8.peg

11. (R)-4-Phosphopantothenate:L-Cysteine Ligase Ec:6.3.2.5
   D-4-Phosphopantothenate + CTP + L-cysteine => N-((R)-4-Phosphopantothenoyl)-L-cysteine + CMP + proton + Diphosphate  (cytosol)
   Genes: 931432.3.1945.peg

Subsystem: CoA synthesis